AGORA2 Campylobacter coli 1909: Inositol phosphate metabolism
Organism: Campylobacter coli 1909
5 reactions and 5 genes.

reaction | equation | compartment | EC | gene rule | PMID
1-Phosphatidyl-1D-Myo-Inositol-3, 4-Bisphosphate 4-Phosphohydrolase | H2O + 1-phosphatidyl-1D-myo-inositol 3,4-bisphosphate(5-) → 1-phosphatidyl-1D-myo-inositol 3-phosphate(3-) + phosphate | cytosol | 3.1.3.66 | CCO55_RS03595 | -
Inositol-1, 4, 5-Trisphosphate 3-Kinase | ATP + 1D-myo-inositol 1,4,5-trisphosphate(6-) → ADP + H+ + 1D-myo-inositol 1,3,4,5-tetrakisphosphate(8-) | cytosol | - | WP_002783776.1 or CCO55_RS03895 | -
Inositol-3, 4-Bisphosphate 4-Phosphatase | H2O + 1D-myo-Inositol 3,4-bisphosphate → 1D-myo-inositol 3-phosphate(2-) + phosphate | cytosol | 3.1.3.66 | CCO55_RS03595 | -
myo-Inositol-hexakisphosphate 6-phosphohydrolase | H2O + myo-inositol hexakisphosphate(12-) ⇌ myo-inositol 1,3,4,5,6-pentakisphosphate(10-) + phosphate | cytosol | - | CCO55_RS02155 | -
ATP:1-phosphatidyl-1D-myo-inositol-4-phosphate 5-phosphotransferase | ATP + 1-phosphatidyl-1D-myo-inositol 4-phosphate(3-) ⇌ ADP + H+ + phosphatidylinositol 4,5-bisphosphate | cytosol | - | FOC43_RS05530 [WP_002778323.1] | -

Genes: CCO55_RS03595, WP_002783776.1, CCO55_RS03895, CCO55_RS02155, FOC43_RS05530